De Novo Triacylglycerol Biosynthesis TG(18:1(9Z)/18:2(9Z,12Z)/20:5(5Z,8Z,11Z,14Z,17Z)) (SMP0066406, PW067416)

Organism: Mus musculus
Category: Metabolic

Reactions and transport
1. NADH + Dihydroxyacetone phosphate + Hydrogen Ion => NAD + Glycerol 3-phosphate; enzyme: Glycerol-3-phosphate dehydrogenase [NAD(+)], cytoplasmic (Gpd1)
2. Oleoyl-CoA + Glycerol 3-phosphate => Coenzyme A + LPA(18:1(9Z)/0:0); enzyme: Glycerol-3-phosphate acyltransferase 1, mitochondrial (Gpam)
3. Transport: LPA(18:1(9Z)/0:0) [Mitochondrial Outer Membrane] => LPA(18:1(9Z)/0:0) [Endoplasmic Reticulum Membrane]
4. Linoleoyl-CoA + LPA(18:1(9Z)/0:0) => Coenzyme A + PA(18:1(9Z)/18:2(9Z,12Z)); enzyme: 1-acyl-sn-glycerol-3-phosphate acyltransferase beta (Agpat2)
5. Water + PA(18:1(9Z)/18:2(9Z,12Z)) => DG(18:1(9Z)/18:2(9Z,12Z)/0:0) + Phosphate; enzyme: Phosphatidate phosphatase LPIN1 (Lpin1)
6. Eicosapentaenoyl-CoA + DG(18:1(9Z)/18:2(9Z,12Z)/0:0) => Coenzyme A + TG(18:1(9Z)/18:2(9Z,12Z)/20:5(5Z,8Z,11Z,14Z,17Z)); enzyme: Diacylglycerol O-acyltransferase 1 (Dgat1)

Linked pathways
Glycolysis via Dihydroxyacetone phosphate

Proteins
Diacylglycerol O-acyltransferase 1 (Dgat1, Q9Z2A7); Glycerol-3-phosphate acyltransferase 1, mitochondrial (Gpam, Q61586); Phosphatidate phosphatase LPIN1 (Lpin1, Q91ZP3); 1-acyl-sn-glycerol-3-phosphate acyltransferase beta (Agpat2, Q8K3K7); Glycerol-3-phosphate dehydrogenase [NAD(+)], cytoplasmic (Gpd1, P13707)

Metabolites
Coenzyme A; DG(18:1(9Z)/18:2(9Z,12Z)/0:0); Dihydroxyacetone phosphate; Eicosapentaenoyl-CoA; Glycerol 3-phosphate; Hydrogen Ion; LPA(18:1(9Z)/0:0); Linoleoyl-CoA; NAD; NADH; Oleoyl-CoA; PA(18:1(9Z)/18:2(9Z,12Z)); Phosphate; TG(18:1(9Z)/18:2(9Z,12Z)/20:5(5Z,8Z,11Z,14Z,17Z)); Water

Description
A triglyceride (TG, triacylglycerol, TAG, or triacylglyceride) is an ester derived from glycerol and three fatty acids. Triglycerides are the main constituents of body fat in humans and other animals, as well as vegetable fat. They are also present in the blood to enable the bidirectional transference of adipose fat and blood glucose from the liver, and are a major component of human skin oils (Wikipedia). De novo biosynthesis of triglycerides is also known as the phosphatidic acid pathway, and it is mainly associated with the liver and adipose tissue. All membrane-localized enzymes are coloured dark green in the image. First, dihydroxyacetone phosphate (or glycerone phosphate) from glycolysis is used by the cytosolic enzyme glycerol-3-phosphate dehydrogenase [NAD(+)] to synthesize sn-glycerol 3-phosphate. Second, the mitochondrial outer membrane enzyme glycerol-3-phosphate acyltransferase esterifies an acyl-group to the sn-1 position of sn-glycerol 3-phosphate to form 1-acyl-sn-glycerol 3-phosphate (lysophosphatidic acid or LPA). The next three steps are localized to the endoplasmic reticulum membrane. The enzyme 1-acyl-sn-glycerol-3-phosphate acyltransferase converts LPA into phosphatidic acid (1,2-diacyl-sn-glycerol 3-phosphate) by esterifying an acyl-group to the sn-2 position of the glycerol backbone. Next, magnesium-dependent phosphatidate phosphatase catalyzes the conversion of phosphatidic acid into diacylglycerol. Last, the enzyme diacylglycerol O-acyltransferase synthesizes triacylglycerol from diacylglycerol and a fatty acyl-CoA.